Reactions with no subsystem in an organism or community that the file does not name
Subsystem of AAA028E20 (joshamilton/Hamilton_acI_2017), a genome-scale metabolic model of an organism or community that the file does not name. It holds 106 reactions and 37 genes.

- fa12coa + 1-anteisoheptadecanoyl-sn-glycerol 3-phosphate => 1,2-dianteisoheptadecanoyl-sn-glycerol 3-phosphate in the cytosol. anteisoheptadecanoyl-1-acylglycerol-3-phosphate O-acyltransferase (EC 2.3.1.51), encoded by AAA028E20_CDS_1001.
- met-L-ala-L <=> L-Alanine + L-Methionine in the cytosol. aminopeptidase, encoded by AAA028E20_CDS_1385.
- ala-L-Thr-L <=> L-Alanine + L-Threonine in the cytosol. aminopeptidase, encoded by AAA028E20_CDS_1385.
- ala-L-glu-L <=> L-Glutamate + L-Alanine in the cytosol. aminopeptidase, encoded by AAA028E20_CDS_1385.
- gly-glu-L <=> L-Glutamate + Glycine in the cytosol. aminopeptidase, encoded by AAA028E20_CDS_1385.
- gly-asp-L <=> Glycine + L-Aspartate in the cytosol. aminopeptidase (EC 3.4.13.18), encoded by AAA028E20_CDS_1385.
- Gly-Cys <=> Glycine + L-Cysteine in the cytosol. Gly-Cys aminopeptidase (EC 3.4.11.2), encoded by AAA028E20_CDS_1385.
- gly-asn-L <=> Glycine + L-Asparagine in the cytosol. aminopeptidase, encoded by AAA028E20_CDS_1385.
- Gly-Leu <=> Glycine + L-Leucine in the cytosol. Gly-Leu aminopeptidase (EC 3.4.11.2), encoded by AAA028E20_CDS_1385.
- L-alanylglycine <=> Glycine + L-Alanine in the cytosol. aminopeptidase (EC 3.4.13.18), encoded by AAA028E20_CDS_1385.
- Gly-Gln <=> Glycine + L-Glutamine in the cytosol. aminopeptidase (EC 3.4.13.18), encoded by AAA028E20_CDS_1385.
- Gly-Phe <=> Glycine + L-Phenylalanine in the cytosol. Gly-Phe aminopeptidase (EC 3.4.11.2), encoded by AAA028E20_CDS_1385.
- Gly-Tyr <=> Glycine + L-Tyrosine in the cytosol. Gly-Try aminopeptidase (EC 3.4.11.2), encoded by AAA028E20_CDS_1385.
- Gly-Met <=> Glycine + L-Methionine in the cytosol. aminopeptidase (EC 3.4.13.18), encoded by AAA028E20_CDS_1385.
- Ala-Gln <=> L-Alanine + L-Glutamine in the cytosol. aminopeptidase (EC 3.4.13.18), encoded by AAA028E20_CDS_1385.
- ala-L-asp-L <=> L-Alanine + L-Aspartate in the cytosol. aminopeptidase (EC 3.4.13.18), encoded by AAA028E20_CDS_1385.
- Ala-His <=> L-Alanine + L-Histidine in the cytosol. aminopeptidase (EC 3.4.13.18), encoded by AAA028E20_CDS_1385.
- LACT <=> D-Glucose + Galactose in the cytosol. Lactose galactohydrolase (EC 3.2.1.108, 3.2.1.23), encoded by AAA028E20_CDS_1775.
- D-Glucose <=> D-Fructose in the cytosol. xylose isomerase (EC 5.3.1.5), encoded by AAA028E20_CDS_1052.
- 2 Isobutyryl-CoA => 2 Methacrylyl-CoA in the cytosol. 2-Methylpropanoyl-CoA:oxygen 2,3-oxidoreductase (EC 1.3.99.2), encoded by AAA028E20_CDS_1366.
- 10-methyl-3-oxo-undecanoyl-ACP <=> 10-methyl-3-hydroxy-undecanoyl-ACP in the cytosol. 10-methyl-3-oxo-undecanoyl-ACP:NADP+ oxidoreductase (EC 1.1.1.0), encoded by AAA028E20_CDS_1590 or AAA028E20_CDS_1102 or AAA028E20_CDS_1588 or AAA028E20_CDS_1596 or AAA028E20_CDS_1563 or AAA028E20_CDS_1180.
- 10-methyl-3-oxo-dodecanoyl-ACP <=> 10-methyl-3-hydroxy-dodecanoyl-ACP in the cytosol. 10-methyl-3-oxo-dodecanoyl-ACP:NADP+ oxidoreductase (EC 1.1.1.0), encoded by AAA028E20_CDS_1590 or AAA028E20_CDS_1102 or AAA028E20_CDS_1588 or AAA028E20_CDS_1596 or AAA028E20_CDS_1563 or AAA028E20_CDS_1180.
- Undecaprenyl-diphospho-N-acetylmuramoyl--N-acetylglucosamine-L-ala-D-glu-meso-2-6-diaminopimeloyl-D-ala-D-ala + Peptidoglycan polymer (n-1 subunits) <=> Bactoprenyl diphosphate + Peptidoglycan polymer (n subunits) in the cytosol. Peptidoglycan subunit synthesis, encoded by AAA028E20_CDS_1631.
- fa6coa + 1-isohexadecanoyl-sn-glycerol 3-phosphate => 1,2-diisohexadecanoyl-sn-glycerol 3-phosphate in the cytosol. isohexadecanoyl-1-acylglycerol-3-phosphate O-acyltransferase (EC 2.3.1.51), encoded by AAA028E20_CDS_1001.
- 12-methyl-3-oxo-tetra-decanoyl-ACP <=> 12-methyl-3-hydroxy-tetra-decanoyl-ACP in the cytosol. 12-methyl-3-oxo-tetra-decanoyl-ACP:NADP+ oxidoreductase (EC 1.1.1.0), encoded by AAA028E20_CDS_1590 or AAA028E20_CDS_1102 or AAA028E20_CDS_1588 or AAA028E20_CDS_1596 or AAA028E20_CDS_1563 or AAA028E20_CDS_1180.
- 24 UDP-N-acetylglucosamine + Myristoyllipoteichoic acid (n=24), linked, unsubstituted <=> 24 UDP + Myristoyllipoteichoic acid (n=24), linked, N-acetyl-D-glucosamine in the cytosol. myristoyl-lipoteichoic acid synthesis (n=24), linked, N-acetylglucosamine substituted (EC 2.7.8.-), encoded by AAA028E20_CDS_1544 or AAA028E20_CDS_1037.
- 24 UDP-N-acetylglucosamine + Anteisoheptadecanoyllipoteichoic acid (n=24), linked, unsubstituted <=> 24 UDP + Anteisoheptadecanoyllipoteichoic acid (n=24), linked, N-acetyl-D-glucosamine in the cytosol. anteisoheptadecanoyl-lipoteichoic acid synthesis (n=24), linked, N-acetylglucosamine substituted (EC 2.7.8.-), encoded by AAA028E20_CDS_1544 or AAA028E20_CDS_1037.
- 5-methyl-3-oxo-hexanoyl-ACP <=> 5-methyl-3-hydroxy-hexanoyl-ACP in the cytosol. 5-methyl-3-oxo-hexanoyl-ACP:NADP+ oxidoreductase (EC 1.1.1.0), encoded by AAA028E20_CDS_1590 or AAA028E20_CDS_1102 or AAA028E20_CDS_1588 or AAA028E20_CDS_1596 or AAA028E20_CDS_1563 or AAA028E20_CDS_1180.
- Octadecenoyl-ACP + 1-octadec-11-enoyl-sn-glycerol 3-phosphate => ACP + 1,2-dioctadec-11-enoyl-sn-glycerol 3-phosphate in the cytosol. 1-octadec-7-enoyl-sn-glycerol 3-phosphate O-acyltransferase (n-C18:1) (EC 2.3.1.51), encoded by AAA028E20_CDS_1001.
- Myristoyl-CoA + 1-tetradecanoyl-sn-glycerol 3-phosphate => 1,2-ditetradecanoyl-sn-glycerol 3-phosphate in the cytosol. myristoyl-1-acylglycerol-3-phosphate O-acyltransferase (EC 2.3.1.51), encoded by AAA028E20_CDS_1001.
- Dodecanoyl-ACP + 1-dodecanoyl-sn-glycerol 3-phosphate => ACP + 1,2-didodecanoyl-sn-glycerol 3-phosphate in the cytosol. 1-tetradecanoyl-sn-glycerol 3-phosphate O-acyltransferase (n-C12:0) (EC 2.3.1.51), encoded by AAA028E20_CDS_1001.
- Glycerophosphoglycerol => Glycerol-3-phosphate + Glycerol in the cytosol. Glycerophosphodiester phosphodiesterase (Glycerophosphoglycerol) (EC 3.1.4.46), encoded by AAA028E20_CDS_728.
- Glycerol-3-phosphate + CDP-1,2-diisoheptadecanoylglycerol <=> CMP + Diisoheptadecanoylphosphatidylglycerophosphate in the cytosol. isoheptadecanoyl-CDPdiacylglycerol:sn-glycerol-3-phosphate 3-phosphatidyltransferase (EC 2.7.8.5), encoded by AAA028E20_CDS_1251 or AAA028E20_CDS_1802.
- Glycerol-3-phosphate + CDP-1,2-dihexadecanoylglycerol <=> CMP + Phosphatidylglycerophosphate dihexadecanoyl in the cytosol. Phosphatidylglycerol synthase (n-C16:0) (EC 2.7.8.5), encoded by AAA028E20_CDS_1251 or AAA028E20_CDS_1802.
- Glycerol-3-phosphate + CDP-1,2-dianteisopentadecanoylglycerol <=> CMP + Dianteisopentadecanoylphosphatidylglycerophosphate in the cytosol. anteisopentadecanoyl-CDPdiacylglycerol:sn-glycerol-3-phosphate 3-phosphatidyltransferase (EC 2.7.8.5), encoded by AAA028E20_CDS_1251 or AAA028E20_CDS_1802.
- Glycerol-3-phosphate + CDP-1,2-dioctadec-11-enoylglycerol <=> CMP + Phosphatidylglycerophosphate dioctadec-11-enoyl in the cytosol. Phosphatidylglycerol synthase (n-C18:1) (EC 2.7.8.5), encoded by AAA028E20_CDS_1251 or AAA028E20_CDS_1802.
- Glycerol-3-phosphate + CDP-1,2-ditetradec-7-enoylglycerol <=> CMP + Phosphatidylglycerophosphate ditetradec-7-enoyl in the cytosol. Phosphatidylglycerol synthase (n-C14:1) (EC 2.7.8.5), encoded by AAA028E20_CDS_1251 or AAA028E20_CDS_1802.
- Glycerol-3-phosphate + CDP-1,2-dioctadecanoylglycerol <=> CMP + Phosphatidylglycerophosphate dioctadecanoyl in the cytosol. Phosphatidylglycerol synthase (n-C18:0) (EC 2.7.8.5), encoded by AAA028E20_CDS_1251 or AAA028E20_CDS_1802.
- Glycerol-3-phosphate + CDP-1,2-diisohexadecanoylglycerol <=> CMP + Diisohexadecanoylphosphatidylglycerophosphate in the cytosol. isohexadecanoyl-CDPdiacylglycerol:sn-glycerol-3-phosphate 3-phosphatidyltransferase (EC 2.7.8.5), encoded by AAA028E20_CDS_1251 or AAA028E20_CDS_1802.
- Glycerol-3-phosphate + CDP-1,2-didodecanoylglycerol <=> CMP + Phosphatidylglycerophosphate didodecanoyl in the cytosol. Phosphatidylglycerol synthase (n-C12:0) (EC 2.7.8.5), encoded by AAA028E20_CDS_1251 or AAA028E20_CDS_1802.
- Glycerol-3-phosphate + CDP-1,2-diisotetradecanoylglycerol <=> CMP + Diisotetradecanoylphosphatidylglycerophosphate in the cytosol. isotetradecanoyl-CDPdiacylglycerol:sn-glycerol-3-phosphate 3-phosphatidyltransferase (EC 2.7.8.5), encoded by AAA028E20_CDS_1251 or AAA028E20_CDS_1802.
- Glycerol-3-phosphate + CDP-1,2-dihexadec-9-enoylglycerol <=> CMP + Phosphatidylglycerophosphate dihexadec-9-enoyl in the cytosol. Phosphatidylglycerol synthase (n-C16:1) (EC 2.7.8.5), encoded by AAA028E20_CDS_1251 or AAA028E20_CDS_1802.
- Glycerol-3-phosphate + CDP-1,2-ditetradecanoylglycerol <=> CMP + Phosphatidylglycerophosphate ditetradecanoyl in the cytosol. Phosphatidylglycerol synthase (n-C14:0) (EC 2.7.8.5), encoded by AAA028E20_CDS_1251 or AAA028E20_CDS_1802.
- Glycerol-3-phosphate + CDP-1,2-diisopentadecanoylglycerol <=> CMP + Diisopentadecanoylphosphatidylglycerophosphate in the cytosol. isopentadecanoyl-CDPdiacylglycerol:sn-glycerol-3-phosphate 3-phosphatidyltransferase (EC 2.7.8.5), encoded by AAA028E20_CDS_1251 or AAA028E20_CDS_1802.
- Glycerol-3-phosphate + CDP-1,2-dianteisoheptadecanoylglycerol <=> CMP + Dianteisoheptadecanoylphosphatidylglycerophosphate in the cytosol. anteisoheptadecanoyl-CDPdiacylglycerol:sn-glycerol-3-phosphate 3-phosphatidyltransferase (EC 2.7.8.5), encoded by AAA028E20_CDS_1251 or AAA028E20_CDS_1802.
- 11-methyl-3-oxo-dodecanoyl-ACP <=> 11-methyl-3-hydroxy-dodecanoyl-ACP in the cytosol. 11-methyl-3-oxo-dodecanoyl-ACP:NADP+ oxidoreductase (EC 1.1.1.0), encoded by AAA028E20_CDS_1590 or AAA028E20_CDS_1102 or AAA028E20_CDS_1588 or AAA028E20_CDS_1596 or AAA028E20_CDS_1563 or AAA028E20_CDS_1180.
- fa11coa + 1-isoheptadecanoyl-sn-glycerol 3-phosphate => 1,2-diisoheptadecanoyl-sn-glycerol 3-phosphate in the cytosol. isoheptadecanoyl-1-acylglycerol-3-phosphate O-acyltransferase (EC 2.3.1.51), encoded by AAA028E20_CDS_1001.
- ALCTT <=> 2-Oxo-3-hydroxyisovalerate in the cytosol. 2-Acetolactate methylmutase (EC 5.4.99.3), encoded by AAA028E20_CDS_1304.
- Isopentenyldiphosphate + pendp => all-trans-Hexaprenyl diphosphate in the cytosol. PPTT (EC 2.5.1.-, 2.5.1.33), encoded by AAA028E20_CDS_1471.
- Isopentenyldiphosphate + all-trans-Hexaprenyl diphosphate => all-trans-Heptaprenyl diphosphate in the cytosol. trans-hexaprenyltranstransferase (EC 2.5.1.-, 2.5.1.30), encoded by AAA028E20_CDS_1471.
- Isopentenyldiphosphate + all-trans-Heptaprenyl diphosphate => Farnesylfarnesylgeraniol in the cytosol. rxn12008 (EC 2.5.1.-), encoded by AAA028E20_CDS_1471.
- Isopentenyldiphosphate + Farnesylfarnesylgeraniol => Solanesyl diphosphate in the cytosol. (E)-octaprenyl-diphosphate:isopentenyl-diphosphate (EC 2.5.1.-, 2.5.1.84, 2.5.1.85), encoded by AAA028E20_CDS_1471.
- 3-Oxooctodecanoyl-ACP <=> 3-Hydroxyoctodecanoyl-ACP in the cytosol. 3-Hydroxyoctodecanoyl-ACP:NADP+ oxidoreductase (EC 1.1.1.0), encoded by AAA028E20_CDS_1590 or AAA028E20_CDS_1102 or AAA028E20_CDS_1588 or AAA028E20_CDS_1596 or AAA028E20_CDS_1563 or AAA028E20_CDS_1180.
- 8-methyl-3-oxo-decanoyl-ACP <=> 8-methyl-3-hydroxy-decanoyl-ACP in the cytosol. 8-methyl-3-oxo-decanoyl-ACP:NADP+ oxidoreductase (EC 1.1.1.0), encoded by AAA028E20_CDS_1590 or AAA028E20_CDS_1102 or AAA028E20_CDS_1588 or AAA028E20_CDS_1596 or AAA028E20_CDS_1563 or AAA028E20_CDS_1180.
- Palmitoyl-CoA + 1-hexadecanoyl-sn-glycerol 3-phosphate => 1,2-dihexadecanoyl-sn-glycerol 3-phosphate in the cytosol. palmitoyl-1-acylglycerol-3-phosphate O-acyltransferase (EC 2.3.1.51), encoded by AAA028E20_CDS_1001.
- 24 UDP-N-acetylglucosamine + Isohexadecanoyllipoteichoic acid (n=24), linked, unsubstituted <=> 24 UDP + Isohexadecanoyllipoteichoic acid (n=24), linked, N-acetyl-D-glucosamine in the cytosol. isohexadecanoyl-lipoteichoic acid synthesis (n=24), linked, N-acetylglucosamine substituted (EC 2.7.8.-), encoded by AAA028E20_CDS_1544 or AAA028E20_CDS_1037.
- 8-methyl-3-oxo-nonanoyl-ACP <=> 8-methyl-3-hydroxy-nonanoyl-ACP in the cytosol. 8-methyl-3-oxo-nonanoyl-ACP:NADP+ oxidoreductase (EC 1.1.1.0), encoded by AAA028E20_CDS_1590 or AAA028E20_CDS_1102 or AAA028E20_CDS_1588 or AAA028E20_CDS_1596 or AAA028E20_CDS_1563 or AAA028E20_CDS_1180.
- 24 UDP-N-acetylglucosamine + Stearoyllipoteichoic acid (n=24), linked, unsubstituted <=> 24 UDP + Stearoyllipoteichoic acid (n=24), linked, N-acetyl-D-glucosamine in the cytosol. stearoyl-lipoteichoic acid synthesis (n=24), linked, N-acetylglucosamine substituted (EC 2.7.8.-), encoded by AAA028E20_CDS_1544 or AAA028E20_CDS_1037.
- 9-methyl-3-oxo-decanoyl-ACP <=> 9-methyl-3-hydroxy-decanoyl-ACP in the cytosol. 9-methyl-3-oxo-decanoyl-ACP:NADP+ oxidoreductase (EC 1.1.1.0), encoded by AAA028E20_CDS_1590 or AAA028E20_CDS_1102 or AAA028E20_CDS_1588 or AAA028E20_CDS_1596 or AAA028E20_CDS_1563 or AAA028E20_CDS_1180.
- fa4coa + 1-anteisopentadecanoyl-sn-glycerol 3-phosphate => 1,2-dianteisopentadecanoyl-sn-glycerol 3-phosphate in the cytosol. anteisopentadecanoyl-1-acylglycerol-3-phosphate O-acyltransferase (EC 2.3.1.51), encoded by AAA028E20_CDS_1001.
- trdrd => trdox in the cytosol. hydrogen peroxide reductase (thioredoxin) (EC 1.11.1.-), encoded by AAA028E20_CDS_1639.
- Palmitoyl-ACP + 1-hexadecanoyl-sn-glycerol 3-phosphate => ACP + 1,2-dihexadecanoyl-sn-glycerol 3-phosphate in the cytosol. 1-hexadecanoyl-sn-glycerol 3-phosphate O-acyltransferase (n-C16:0) (EC 2.3.1.51), encoded by AAA028E20_CDS_1001.
- Citrate <=> Isocitrate in the cytosol. citrate hydro-lyase (EC 4.2.1.3), encoded by unknown genes and AAA028E20_CDS_1738.
- L-Lactate => Pyruvate in the cytosol. L-Lactate dehydrogenase (ubiquinone) (EC 1.1.2.3), encoded by AAA028E20_CDS_1601.
- TPP + ALCTT <=> Pyruvate + 2-Hydroxyethyl-ThPP in the cytosol. 2-Acetolactate pyruvate-lyase (carboxylating) (EC 2.2.1.6), encoded by AAA028E20_CDS_1006 and (AAA028E20_CDS_1005 or AAA028E20_CDS_1303).
- 2-Oxobutyrate + 2-Hydroxyethyl-ThPP <=> TPP + 2-Aceto-2-hydroxybutanoate in the cytosol. (S)-2-Aceto-2-hydroxybutanoate pyruvate-lyase (carboxylating) (EC 2.2.1.6), encoded by AAA028E20_CDS_1006 and (AAA028E20_CDS_1005 or AAA028E20_CDS_1303).
- 12-methyl-3-oxo-tridecanoyl-ACP <=> 12-methyl-3-hydroxy-tridecanoyl-ACP in the cytosol. 12-methyl-3-oxo-tridecanoyl-ACP:NADP+ oxidoreductase (EC 1.1.1.0), encoded by AAA028E20_CDS_1590 or AAA028E20_CDS_1102 or AAA028E20_CDS_1588 or AAA028E20_CDS_1596 or AAA028E20_CDS_1563 or AAA028E20_CDS_1180.
- 6-methyl-3-oxo-octanoyl-ACP <=> 6-methyl-3-hydroxy-octanoyl-ACP in the cytosol. 6-methyl-3-oxo-octanoyl-ACP:NADP+ oxidoreductase (EC 1.1.1.0), encoded by AAA028E20_CDS_1590 or AAA028E20_CDS_1102 or AAA028E20_CDS_1588 or AAA028E20_CDS_1596 or AAA028E20_CDS_1563 or AAA028E20_CDS_1180.
- fa3coa + 1-isopentadecanoyl-sn-glycerol 3-phosphate => 1,2-diisopentadecanoyl-sn-glycerol 3-phosphate in the cytosol. isopentadecanoyl-1-acylglycerol-3-phosphate O-acyltransferase (EC 2.3.1.51), encoded by AAA028E20_CDS_1001.
- 14-methyl-3-oxo-pentadecanoyl-ACP <=> 14-methyl-3-hydroxy-pentadecanoyl-ACP in the cytosol. 14-methyl-3-oxo-pentadecanoyl-ACP:NADP+ oxidoreductase (EC 1.1.1.0), encoded by AAA028E20_CDS_1590 or AAA028E20_CDS_1102 or AAA028E20_CDS_1588 or AAA028E20_CDS_1596 or AAA028E20_CDS_1563 or AAA028E20_CDS_1180.
- 4-methyl-3-oxo-pentanoyl-ACP <=> 4-methyl-3-hydroxy-pentanoyl-ACP in the cytosol. 4-methyl-3-oxo-pentanoyl-ACP:NADP+ oxidoreductase (EC 1.1.1.0), encoded by AAA028E20_CDS_1590 or AAA028E20_CDS_1102 or AAA028E20_CDS_1588 or AAA028E20_CDS_1596 or AAA028E20_CDS_1563 or AAA028E20_CDS_1180.
- Glycolate <=> Glyoxalate in the cytosol. Glycolate oxidase, encoded by unknown gene and AAA028E20_CDS_1291 and unknown gene.
- Glyoxalate <=> Oxalate in the cytosol. aldehyde dehydrogenase (glyoxylate, NAD), encoded by AAA028E20_CDS_1021.
- 24 UDP-N-acetylglucosamine + Palmitoyllipoteichoic acid (n=24), linked, unsubstituted <=> 24 UDP + Palmitoyllipoteichoic acid (n=24), linked, N-acetyl-D-glucosamine in the cytosol. palmitoyl-lipoteichoic acid synthesis (n=24), linked, N-acetylglucosamine substituted (EC 2.7.8.-), encoded by AAA028E20_CDS_1544 or AAA028E20_CDS_1037.
- Hexadecenoyl-ACP + 1-hexadec-9-enoyl-sn-glycerol 3-phosphate => ACP + 1,2-dihexadec-9-enoyl-sn-glycerol 3-phosphate in the cytosol. 1-hexadec-7-enoyl-sn-glycerol 3-phosphate O-acyltransferase (n-C16:1) (EC 2.3.1.51), encoded by AAA028E20_CDS_1001.
- 24 UDP-N-acetylglucosamine + Isotetradecanoyllipoteichoic acid (n=24), linked, unsubstituted <=> 24 UDP + Isotetradecanoyllipoteichoic acid (n=24), linked, N-acetyl-D-glucosamine in the cytosol. isotetradecanoyl-lipoteichoic acid synthesis (n=24), linked, N-acetylglucosamine substituted (EC 2.7.8.-), encoded by AAA028E20_CDS_1544 or AAA028E20_CDS_1037.
- 13-methyl-3-oxo-tetra-decanoyl-ACP <=> 13-methyl-3-hydroxy-tetra-decanoyl-ACP in the cytosol. 13-methyl-3-oxo-tetra-decanoyl-ACP:NADP+ oxidoreductase (EC 1.1.1.0), encoded by AAA028E20_CDS_1590 or AAA028E20_CDS_1102 or AAA028E20_CDS_1588 or AAA028E20_CDS_1596 or AAA028E20_CDS_1563 or AAA028E20_CDS_1180.
- Octadecanoyl-ACP + 1-octadecanoyl-sn-glycerol 3-phosphate => ACP + 1,2-dioctadecanoyl-sn-glycerol 3-phosphate in the cytosol. 1-octadecanoyl-sn-glycerol 3-phosphate O-acyltransferase (n-C18:0) (EC 2.3.1.51), encoded by AAA028E20_CDS_1001.
- 24 UDP-N-acetylglucosamine + Isoheptadecanoyllipoteichoic acid (n=24), linked, unsubstituted <=> 24 UDP + Isoheptadecanoyllipoteichoic acid (n=24), linked, N-acetyl-D-glucosamine in the cytosol. isoheptadecanoyl-lipoteichoic acid synthesis (n=24), linked, N-acetylglucosamine substituted (EC 2.7.8.-), encoded by AAA028E20_CDS_1544 or AAA028E20_CDS_1037.
- 3-Hydroxyisobutyrate <=> 3-Oxo-2-methylpropanoate in the cytosol. 3-Hydroxy-2-methylpropanoate:NAD+ oxidoreductase (EC 1.1.1.31), encoded by AAA028E20_CDS_1740.
- Aminoacetaldehyde => Glycine in the cytosol. aldehyde dehydrogenase (aminoacetaldehyde, NAD), encoded by AAA028E20_CDS_1021.
- gly-pro-L => Glycine + L-Proline in the cytosol. aminopeptidase, encoded by AAA028E20_CDS_1385.
- Ala-Leu => L-Alanine + L-Leucine in the cytosol. aminopeptidase (EC 3.4.13.18), encoded by AAA028E20_CDS_1385.
- 4-methyl-3-oxo-hexanoyl-ACP <=> 4-methyl-3-hydroxy-hexanoyl-ACP in the cytosol. 4-methyl-3-oxo-hexanoyl-ACP:NADP+ oxidoreductase (EC 1.1.1.0), encoded by AAA028E20_CDS_1590 or AAA028E20_CDS_1102 or AAA028E20_CDS_1588 or AAA028E20_CDS_1596 or AAA028E20_CDS_1563 or AAA028E20_CDS_1180.
- Tetradecenoyl-ACP + 1-tetradec-7-enoyl-sn-glycerol 3-phosphate => ACP + 1,2-ditetradec-7-enoyl-sn-glycerol 3-phosphate in the cytosol. 1-tetradec-7-enoyl-sn-glycerol 3-phosphate O-acyltransferase (n-C14:1) (EC 2.3.1.51), encoded by AAA028E20_CDS_1001.
- 24 UDP-N-acetylglucosamine + Anteisopentadecanoyllipoteichoic acid (n=24), linked, unsubstituted <=> 24 UDP + Anteisopentadecanoyllipoteichoic acid (n=24), linked, N-acetyl-D-glucosamine in the cytosol. anteisopentadecanoyl-lipoteichoic acid synthesis (n=24), linked, N-acetylglucosamine substituted (EC 2.7.8.-), encoded by AAA028E20_CDS_1544 or AAA028E20_CDS_1037.
- 6-methyl-3-oxo-heptanoyl-ACP <=> 6-methyl-3-hydroxy-heptanoyl-ACP in the cytosol. 6-methyl-3-oxo-heptanoyl-ACP:NADP+ oxidoreductase (EC 1.1.1.0), encoded by AAA028E20_CDS_1590 or AAA028E20_CDS_1102 or AAA028E20_CDS_1588 or AAA028E20_CDS_1596 or AAA028E20_CDS_1563 or AAA028E20_CDS_1180.
- fa1coa + 1-isotetradecanoyl-sn-glycerol 3-phosphate => 1,2-diisotetradecanoyl-sn-glycerol 3-phosphate in the cytosol. isotetradecanoyl-1-acylglycerol-3-phosphate O-acyltransferase (EC 2.3.1.51), encoded by AAA028E20_CDS_1001.
- 15-methyl-3-oxo-hexa-decanoyl-ACP <=> 15-methyl-3-hydroxy-hexa-decanoyl-ACP in the cytosol. 15-methyl-3-oxo-hexa-decanoyl-ACP:NADP+ oxidoreductase (EC 1.1.1.0), encoded by AAA028E20_CDS_1590 or AAA028E20_CDS_1102 or AAA028E20_CDS_1588 or AAA028E20_CDS_1596 or AAA028E20_CDS_1563 or AAA028E20_CDS_1180.
- Myristoyl-ACP + 1-tetradecanoyl-sn-glycerol 3-phosphate => ACP + 1,2-ditetradecanoyl-sn-glycerol 3-phosphate in the cytosol. 1-tetradecanoyl-sn-glycerol 3-phosphate O-acyltransferase (n-C14:0) (EC 2.3.1.51), encoded by AAA028E20_CDS_1001.
- 7-methyl-3-oxo-octanoyl-ACP <=> 7-methyl-3-hydroxy-octanoyl-ACP in the cytosol. 7-methyl-3-oxo-octanoyl-ACP:NADP+ oxidoreductase (EC 1.1.1.0), encoded by AAA028E20_CDS_1590 or AAA028E20_CDS_1102 or AAA028E20_CDS_1588 or AAA028E20_CDS_1596 or AAA028E20_CDS_1563 or AAA028E20_CDS_1180.
- 4-Hydroxy-L-glutamate <=> 4-Hydroxy-2-oxoglutarate in the cytosol. 4-Hydroxy-L-glutamate:2-oxoglutarate aminotransferase (EC 2.6.1.23), encoded by AAA028E20_CDS_1425.
- strcoa + 1-octadecanoyl-sn-glycerol 3-phosphate => 1,2-dioctadecanoyl-sn-glycerol 3-phosphate in the cytosol. stearoyl-1-acylglycerol-3-phosphate O-acyltransferase (EC 2.3.1.51), encoded by AAA028E20_CDS_1001.
- 14-methyl-3-oxo-hexa-decanoyl-ACP <=> 14-methyl-3-hydroxy-hexa-decanoyl-ACP in the cytosol. 14-methyl-3-oxo-hexa-decanoyl-ACP:NADP+ oxidoreductase (EC 1.1.1.0), encoded by AAA028E20_CDS_1590 or AAA028E20_CDS_1102 or AAA028E20_CDS_1588 or AAA028E20_CDS_1596 or AAA028E20_CDS_1563 or AAA028E20_CDS_1180.
- 24 UDP-N-acetylglucosamine + Isopentadecanoyllipoteichoic acid (n=24), linked, unsubstituted <=> 24 UDP + Isopentadecanoyllipoteichoic acid (n=24), linked, N-acetyl-D-glucosamine in the cytosol. isopentadecanoyl-lipoteichoic acid synthesis (n=24), linked, N-acetylglucosamine substituted (EC 2.7.8.-), encoded by AAA028E20_CDS_1544 or AAA028E20_CDS_1037.
- Succinylbenzoyl-CoA => 1-4-Dihydroxy-2-naphthoate in the cytosol. O-Succinylbenzoyl-CoA 1,4-dihydroxy-2-naphthoate-lyase (EC 4.1.3.36), encoded by AAA028E20_CDS_1490.
- 2 2-Methylbutyryl-CoA => 2 Tiglyl-CoA in the cytosol. (S)-2-methylbutanoyl-CoA:oxygen 2,3-oxidoreductase (EC 1.3.99.2), encoded by AAA028E20_CDS_1366.
- Fumarate + Menaquinol 8 <=> Succinate + Menaquinone 8 in the cytosol. fumarate reductase (EC 1.3.99.1), encoded by (AAA028E20_CDS_1668 and AAA028E20_CDS_1667) or AAA028E20_CDS_1667.
- Fumarate + 2-Demethylmenaquinol 8 <=> Succinate + 2-Demethylmenaquinone 8 in the cytosol. fumarate reductase (EC 1.3.99.1), encoded by (AAA028E20_CDS_1668 and AAA028E20_CDS_1667) or AAA028E20_CDS_1667.
- Glycolate + 2-Demethylmenaquinone 8 => Glyoxalate + 2-Demethylmenaquinol 8 in the cytosol. Glycolate oxidase, encoded by unknown gene and AAA028E20_CDS_1291 and unknown gene.
- 2-Demethylmenaquinone 8 => 2-Demethylmenaquinol 8 in the cytosol. NADH dehydrogenase (demethylmenaquinone-8 & 0 protons) (EC 1.6.5.2, 1.6.5.3), encoded by AAA028E20_CDS_1769.
- Menaquinone 8 => Menaquinol 8 in the cytosol. NADH dehydrogenase (menaquinone-8 & 0 protons) (EC 1.6.5.3), encoded by AAA028E20_CDS_1769.
- Menaquinol 8 => Menaquinone 8 in the cytosol. cytochrome oxidase bd (menaquinol-8: 2 protons), encoded by AAA028E20_CDS_1267 or AAA028E20_CDS_1266.
- L-Lactate + Menaquinone 8 => Pyruvate + Menaquinol 8 in the cytosol. L-Lactate dehydrogenase (menaquinone) (EC 1.1.2.3), encoded by AAA028E20_CDS_1601.
- Glycolate + Menaquinone 8 => Glyoxalate + Menaquinol 8 in the cytosol. Glycolate oxidase, encoded by unknown gene and AAA028E20_CDS_1291 and unknown gene.
- S-Dihydroorotate + Menaquinone 8 => Orotate + Menaquinol 8 in the cytosol. dihydroorotic acid (menaquinone-8) (EC 1.3.3.1), encoded by AAA028E20_CDS_1216 and AAA028E20_CDS_295.